# Sulfur cycle - Allobosea sp. NBC_00550
KEGG pathway bow01320
Organism: Allobosea sp. NBC_00550 (Prokaryotes > Bacteria > Alphaproteobacteria > Allobosea)
The steps and any description are KEGG's general ones. This genome's genes are matched to them by orthology.
Only part of this genome's gene assignments is listed here.
Class: Pathway map

Reactions:
  Sulfate => Adenylyl sulfate. ATP + Sulfate <=> Diphosphate + Adenylyl sulfate (R00529, EC 2.7.7.4). Catalysed by sulfate adenylyltransferase subunit 2: cysD (NWE53_03380).
  Hydrogen sulfide => L-Cysteine. O-Acetyl-L-serine + Hydrogen sulfide <=> L-Cysteine + Acetate (R00897, EC 2.5.1.47). Catalysed by cysteine synthase: cysK (NWE53_19875).

Modules complete in this genome:
  Cysteine biosynthesis, serine => cysteine (M00021)
  Assimilatory sulfate reduction, sulfate => H2S (M00176)
